Pathway: Histidine metabolism - Burkholderia mallei 2002734299
KEGG pathway bmab00340
Organism: Burkholderia mallei 2002734299 (Prokaryotes > Bacteria > Betaproteobacteria > Burkholderia)
The steps and any description are KEGG's general ones. This genome's genes are matched to them by orthology.
Class: Metabolism > Amino acid metabolism

Histidine biosynthesis, PRPP => histidine (module M00026, complete in this genome):
1. 5-Phospho-alpha-D-ribose 1-diphosphate <=> 1-(5-Phospho-D-ribosyl)-ATP. 1-(5-Phospho-D-ribosyl)-ATP + Diphosphate <=> ATP + 5-Phospho-alpha-D-ribose 1-diphosphate (R01071, EC 2.4.2.17). Catalysed by ATP phosphoribosyltransferase: hisG (BM45_20); ATP phosphoribosyltransferase regulatory subunit: hisZ (BM45_1564).
2. 1-(5-Phospho-D-ribosyl)-ATP => Phosphoribosyl-AMP. 1-(5-Phospho-D-ribosyl)-ATP + H2O <=> Phosphoribosyl-AMP + Diphosphate (R04035, EC 3.6.1.31). Catalysed by phosphoribosyl-ATP pyrophosphohydrolase: hisE (BM45_29).
3. Phosphoribosyl-AMP => 5-(5-Phospho-D-ribosylaminoformimino)-1-(5-phosphoribosyl)-imidazole-4-carboxamide. Phosphoribosyl-AMP + H2O <=> 5-(5-Phospho-D-ribosylaminoformimino)-1-(5-phosphoribosyl)-imidazole-4-carboxamide (R04037, EC 3.5.4.19). Catalysed by phosphoribosyl-AMP cyclohydrolase: BM45_28.
4. 5-(5-Phospho-D-ribosylaminoformimino)-1-(5-phosphoribosyl)-imidazole-4-carboxamide <=> N-(5'-Phospho-D-1'-ribulosylformimino)-5-amino-1-(5''-phospho-D-ribosyl)-4-imidazolecarboxamide (R04640, EC 5.3.1.16). Catalysed by phosphoribosylformimino-5-aminoimidazole carboxamide ribotide isomerase: hisA (BM45_26).
5. N-(5'-Phospho-D-1'-ribulosylformimino)-5-amino-1-(5''-phospho-D-ribosyl)-4-imidazolecarboxamide => D-erythro-1-(Imidazol-4-yl)glycerol 3-phosphate. N-(5'-Phospho-D-1'-ribulosylformimino)-5-amino-1-(5''-phospho-D-ribosyl)-4-imidazolecarboxamide + L-Glutamine <=> D-erythro-1-(Imidazol-4-yl)glycerol 3-phosphate + 1-(5'-Phosphoribosyl)-5-amino-4-imidazolecarboxamide + L-Glutamate (R04558, EC 4.3.2.10). Catalysed by imidazole glycerol-phosphate synthase subunit HisF: hisF (BM45_27); imidazole glycerol-phosphate synthase subunit HisH: hisH (BM45_25).
6. D-erythro-1-(Imidazol-4-yl)glycerol 3-phosphate => 3-(Imidazol-4-yl)-2-oxopropyl phosphate. D-erythro-1-(Imidazol-4-yl)glycerol 3-phosphate <=> 3-(Imidazol-4-yl)-2-oxopropyl phosphate + H2O (R03457, EC 4.2.1.19). Catalysed by imidazoleglycerol-phosphate dehydratase: BM45_23.
7. 3-(Imidazol-4-yl)-2-oxopropyl phosphate <=> L-Histidinol phosphate. L-Histidinol phosphate + 2-Oxoglutarate <=> 3-(Imidazol-4-yl)-2-oxopropyl phosphate + L-Glutamate (R03243, EC 2.6.1.9). Catalysed by histidinol-phosphate aminotransferase: BM45_1709, hisC (BM45_22), hisC (BM45_2868).
8. L-Histidinol phosphate => L-Histidinol. L-Histidinol phosphate + H2O <=> L-Histidinol + Orthophosphate (R03013, EC 3.1.3.15). Catalysed by histidinol-phosphatase: BM45_2486.
9. L-Histidinol => L-Histidinal. L-Histidinol + NAD+ <=> L-Histidinal + NADH + H+ (R03012, EC 1.1.1.23). Catalysed by histidinol dehydrogenase: hisD (BM45_21).
10. L-Histidinal => L-Histidine. L-Histidinal + H2O + NAD+ <=> L-Histidine + NADH + H+ (R01163, EC 1.1.1.23). Catalysed by histidinol dehydrogenase: hisD.

Histidine degradation, histidine => N-formiminoglutamate => glutamate (module M00045, complete in this genome):
1. L-Histidine => Urocanate. L-Histidine <=> Urocanate + Ammonia (R01168, EC 4.3.1.3). Catalysed by histidine ammonia-lyase: hutH (BM45_1063).
2. Urocanate => 4-Imidazolone-5-propanoate. 4-Imidazolone-5-propanoate <=> Urocanate + H2O (R02914, EC 4.2.1.49). Catalysed by urocanate hydratase: hutU (BM45_1065).
3. 4-Imidazolone-5-propanoate => N-Formimino-L-glutamate. 4-Imidazolone-5-propanoate + H2O <=> N-Formimino-L-glutamate (R02288, EC 3.5.2.7). Catalysed by imidazolonepropionase: hutI (BM45_1067).
4. N-Formimino-L-glutamate => N-Formyl-L-glutamate. N-Formimino-L-glutamate + H2O <=> N-Formyl-L-glutamate + Ammonia (R02286, EC 3.5.3.13). Catalysed by formimidoylglutamate deiminase: hutF (BM45_1068).
5. N-Formyl-L-glutamate => L-Glutamate. N-Formyl-L-glutamate + H2O <=> Formate + L-Glutamate (R00525, EC 3.5.1.68). Catalysed by N-formylglutamate deformylase: hutG (BM45_1069).

Further reactions:
  L-Glutamate + L-Cysteine => gamma-L-Glutamyl-L-cysteine. ATP + L-Glutamate + L-Cysteine <=> ADP + Orthophosphate + gamma-L-Glutamyl-L-cysteine (R00894, EC 6.3.2.2). Catalysed by glutamate---cysteine ligase: gshA (BM45_2781), gshA (BM45_448).
  Imidazole-4-acetaldehyde => Imidazole-4-acetate. Imidazole-4-acetaldehyde + NAD+ + H2O <=> Imidazole-4-acetate + NADH + H+ (R04065, EC 1.2.1.3). Catalysed by aldehyde dehydrogenase (NAD+): BM45_1142, BM45_1591.

Compounds on the reference map, across all species:
L-Glutamate; 2-Oxoglutarate; L-Aspartate; L-Cysteine; 5-Phospho-alpha-D-ribose 1-diphosphate; L-Histidine; Carnosine; Histamine; N-Formimino-L-glutamate; gamma-L-Glutamyl-L-cysteine; Urocanate; L-Histidinol; N-Formyl-L-aspartate; N-Formyl-L-glutamate; L-Histidinol phosphate; N(pi)-Methyl-L-histidine; beta-Alanyl-N(pi)-methyl-L-histidine; 3-(Imidazol-4-yl)-2-oxopropyl phosphate; L-Histidinal; 1-(5-Phospho-D-ribosyl)-ATP; Phosphoribosyl-AMP; Imidazole-4-acetate; Imidazol-5-yl-pyruvate; N-Formimino-L-aspartate; 4-Imidazolone-5-propanoate; 1-(5-Phosphoribosyl)imidazole-4-acetate; D-erythro-1-(Imidazol-4-yl)glycerol 3-phosphate; 1-(5'-Phosphoribosyl)-5-amino-4-imidazolecarboxamide; 5-(5-Phospho-D-ribosylaminoformimino)-1-(5-phosphoribosyl)-imidazole-4-carboxamide; N-(5'-Phospho-D-1'-ribulosylformimino)-5-amino-1-(5''-phospho-D-ribosyl)-4-imidazolecarboxamide; N-Methylhistamine; Imidazole-4-acetaldehyde; (1-Ribosylimidazole)-4-acetate; 4-Imidazolone-5-acetate; 4-(beta-Acetylaminoethyl)imidazole; Hydantoin-5-propionate; Imidazole lactate; Ergothioneine; Thiourocanic acid; 4-Oxoglutaramate; Hercynine; Methylimidazole acetaldehyde; Methylimidazoleacetic acid; N-Carbamyl-L-glutamate; Isoglutamine; Formylisoglutamine; Dihydrourocanate; S-(Hercyn-2-yl)-L-cysteine S-oxide; gamma-L-Glutamyl-S-(hercyn-2-yl)-L-cysteine S-oxide

Modules complete in this genome:
  Histidine biosynthesis, PRPP => histidine (M00026)
  Histidine degradation, histidine => N-formiminoglutamate => glutamate (M00045)

Related pathways:
  Pentose phosphate pathway; Purine metabolism; Alanine, aspartate and glutamate metabolism
